Amino sugar and nucleotide sugar metabolism in Methylocystis bryophila
Subsystem of mbry_drift_model_from_modelseed (xinlia/BuildGEM), a genome-scale metabolic model of Methylocystis bryophila. It holds 8 reactions and 8 genes.
The model file names no subsystems; reactions are grouped by the subsystem or pathway that their identifiers have in BiGG, VMH, KEGG or MetaCyc, so a group may be only a fragment of its pathway.

1. UDP-N-acetylmuramate:NADP+ oxidoreductase (rxn02285_c0), EC 1.1.1.158, 1.3.1.98
   NADP + UDP-MurNAc <-> NADPH + H+ + UDP-N-acetylglucosamine enolpyruvate  (cytosol)
   Genes: BDV37677.1

2. chitobiose N-acetylglucosaminohydrolase (rxn00016_c0), EC 3.2.1.52
   H2O + Chitobiose -> 2 N-Acetyl-D-glucosamine  (cytosol)
   Genes: BDV40931.1

3. Acetyl-CoA:D-glucosamine-1-phosphate N-acetyltransferase (rxn03638_c0), EC 2.3.1.157
   Acetyl-CoA + D-Glucosamine1-phosphate -> CoA + H+ + N-Acetyl-D-glucosamine1-phosphate  (cytosol)
   Genes: BDV37420.1 and BDV37420.1

4. UTP:N-acetyl-alpha-D-glucosamine-1-phosphate uridylyltransferase (rxn00293_c0), EC 2.7.7.23
   UTP + N-Acetyl-D-glucosamine1-phosphate -> PPi + UDP-N-acetylglucosamine  (cytosol)
   Genes: BDV37420.1 and BDV37420.1

5. UDP-N-acetyl-D-glucosamine 4-epimerase (rxn00295_c0), EC 5.1.3.2, 5.1.3.7
   UDP-N-acetylglucosamine <-> UDP-N-acetyl-D-galactosamine  (cytosol)
   Genes: BDV39860.1

6. Phosphoenolpyruvate:UDP-N-acetyl-D-glucosamine 1-carboxyvinyl-transferase (rxn00461_c0), EC 2.5.1.7
   UDP-N-acetylglucosamine + Phosphoenolpyruvate -> Phosphate + UDP-N-acetylglucosamine enolpyruvate  (cytosol)
   Genes: BDV39331.1

7. UDP-N-acetyl-D-glucosamine:NAD+ 6-oxidoreductase (rxn00298_c0), EC 1.1.1.136
   H2O + 2 NAD + UDP-N-acetylglucosamine <-> 2 NADH + 3 H+ + UDP-N-acetyl-D-glucosaminouronate  (cytosol)
   Genes: BDV39861.1

8. D-Glucosamine 1-phosphate 1,6-phosphomutase (rxn01485_c0), EC 5.4.2.10
   D-Glucosamine1-phosphate <-> D-Glucosamine phosphate  (cytosol)
   Genes: BDV40035.1 or BDV39133.1

Genes: BDV39860.1, BDV37677.1, BDV39331.1, BDV40931.1, BDV39861.1, BDV37420.1, BDV40035.1, BDV39133.1